Butanoate metabolism in Acinetobacter pittii D499
Subsystem of AGORA2 Acinetobacter pittii D499, a genome-scale metabolic model of Acinetobacter pittii D499, version 2.01. It holds 15 reactions and 32 genes.

- Acetoacetyl-CoA + Acetate <-> Acetoacetate + Acetyl-CoA in the cytosol. Acetyl-CoA:acetoacetyl-CoA transferase, reversible (EC 2.8.3.8), encoded by unknown gene and KOO_RS0110580. MetaNetX MNXR340.
- (R)-3-hydroxybutyrate + NAD+ <-> Acetoacetate + H+ + NADH in the cytosol. (R)-3-Hydroxybutanoate:NAD+ oxidoreductase (EC 1.1.1.30), encoded by WP_002113866.1 or KOO_RS0110530. MetaNetX MNXR943.
- (R)-Acetoin + CoA + NAD+ <-> Acetaldehyde + Acetyl-CoA + H+ + NADH in the cytosol. acetoin dehydrogenase complex (EC 2.3.1.190), encoded by KOO_RS0110700 and KOO_RS0110705 and KOO_RS0110695 and KOO_RS0110710. MetaNetX MNXR9077.
- Acetate + Butanoyl-CoA <-> Acetyl-CoA + Butyrate in the cytosol. Acetyl-CoA:butyrate-CoA transferase, reversible (EC 2.8.3.8), encoded by KOO_RS0110580 and unknown gene. MetaNetX MNXR980.
- H+ + trans-Hex-2-enoyl-CoA + NADH <-> Hexanoyl-CoA (n-C6:0CoA) + NAD+ in the cytosol. acyl-CoA dehydrogenase (hexanoyl-CoA) (EC 1.3.8.1), encoded by KOO_RS0109170. MetaNetX MNXR413.
- R R 2 3 Butanediol + NAD+ <-> (R)-Acetoin + H+ + NADH in the cytosol. R R butanediol dehydrogenase (EC 1.1.1.4), encoded by KOO_RS0110685. MetaNetX MNXR79587.
- FAD + glutaryl-CoA(5-) + H+ -> crotonoyl-CoA(4-) + CO2 + FADH2 in the cytosol. glutaryl-CoA dehydrogenase (EC 1.3.8.6), encoded by KOO_RS0116325. MetaNetX MNXR83034.
- crotonoyl-CoA(4-) + H+ + NADH <-> Butanoyl-CoA + NAD+ in the cytosol. acyl-CoA dehydrogenase (butanoyl-CoA) (EC 1.3.8.1), encoded by KOO_RS0109170 or (KOO_RS0119250 or KOO_RS0107015 or KOO_RS0110960 or KOO_RS0106740 or KOO_RS0112410 or KOO_RS0102925 or KOO_RS0113815 or KOO_RS0102700 or KOO_RS0119180 or KOO_RS0112350 or KOO_RS0107690). MetaNetX MNXR410.
- Butanoyl-CoA + FAD -> crotonoyl-CoA(4-) + FADH2 in the cytosol. acyl-CoA dehydrogenase (butanoyl-CoA), encoded by KOO_RS0112275 or WP_002114559.1.
- Hydroxymethylglutaryl-CoA -> Acetoacetate + Acetyl-CoA in the cytosol. Hydroxymethylglutaryl-CoA lyase (EC 4.1.3.4), encoded by KOO_RS0112295 or WP_002114272.1. MetaNetX MNXR2984.
- D-Malate + NAD+ -> CO2 + NADH + Pyruvate in the cytosol. malate decarboxylating oxidoreductase (decarboxylating) (EC 1.1.1.83), encoded by KOO_RS0115485 and KOO_RS0115485. MetaNetX MNXR3382.
- Acetoacetyl-CoA + H+ + NADPH -> (S)-3-hydroxybutanoyl-CoA(4-) + NADP+ in the cytosol. acetoacetyl-CoA reductase reversible, encoded by KOO_RS0112365 or KOO_RS0112365.
- (S)-3-hydroxybutanoyl-CoA(4-) <-> (R)-3-hydroxybutanoyl-CoA(4-) in the cytosol. (S)-3-Hydroxybutanoyl-coa[c] 3-epimerase (EC 5.1.2.3), encoded by (KOO_RS0103510 or KOO_RS0118300) or (KOO_RS0118300 or KOO_RS0103510). MetaNetX MNXR6494.
- (S,S)-2,3-Butanediol + NAD+ <-> (S)-Acetoin + H+ + NADH in the cytosol. (S,S)-Butane-2,3-diol:NAD+ oxidoreductase (EC 1.1.1.76), encoded by KOO_RS0110685 or KOO_RS0110690. MetaNetX MNXR7182.
- H2O + NAD+ + Succinic semialdehyde <-> 2 H+ + NADH + Succinate in the cytosol. succinate-semialdehyde dehydrogenase (NAD), reversible (EC 1.2.1.16, 1.2.1.24), encoded by WP_002118063.1 or WP_019767775.1. MetaNetX MNXR4909.

Genes: KOO_RS0103510, KOO_RS0118300, KOO_RS0110580, KOO_RS0109170, KOO_RS0119250, KOO_RS0107015, KOO_RS0110960, KOO_RS0106740, KOO_RS0112410, KOO_RS0102925, KOO_RS0113815, KOO_RS0102700, KOO_RS0119180, KOO_RS0112350, KOO_RS0107690, KOO_RS0112275, WP_002114559.1, KOO_RS0110700, KOO_RS0110705, KOO_RS0110695, KOO_RS0110710, WP_002113866.1, KOO_RS0110530, KOO_RS0110685, KOO_RS0116325, KOO_RS0112295, WP_002114272.1, KOO_RS0115485, KOO_RS0112365, KOO_RS0110690, WP_002118063.1, WP_019767775.1